Pyrimidine synthesis in an organism or community that the file does not name
Subsystem of Aliivibrio_sp_A16_bc60_testmultiplegenomes (TheMEMOLab/SalmonMicrobialGenomeAtlas_SMGA), a genome-scale metabolic model of an organism or community that the file does not name. It holds 22 reactions and 10 genes.

1. Carbamoyl-Phosphate Synthase (Glutamine-Hydrolysing) (CBPS), EC 6.3.5.5
   2 ATP + L-glutamine + Water + Bicarbonate -> 2 ADP + Carbamoyl phosphate + L-glutamate + 2 proton + hydrogenphosphate  (cytosol)
   Genes: Aliivibrio_sp._A16_bc60__testmultiplegenomes.RAST.CDS.1080 and Aliivibrio_sp._A16_bc60__testmultiplegenomes.RAST.CDS.1079

2. aspartate carbamoyltransferase (ASPCT), EC 2.1.3.2
   L-aspartate + Carbamoyl phosphate -> N-Carbamoyl-L-aspartate + proton + hydrogenphosphate  (cytosol)
   Genes: Aliivibrio_sp._A16_bc60__testmultiplegenomes.RAST.CDS.201 or Aliivibrio_sp._A16_bc60__testmultiplegenomes.RAST.CDS.202

3. Dihydroorotase (DHORTS), EC 3.5.2.3
   (S)-dihydroorotate + Water <-> N-Carbamoyl-L-aspartate + proton  (cytosol)
   Genes: Aliivibrio_sp._A16_bc60__testmultiplegenomes.RAST.CDS.3558

4. CTP Synthase (Glutamine) (CTPS2), EC 6.3.4.2
   ATP + L-glutamine + Water + UTP -> ADP + CTP + L-glutamate + 2 proton + hydrogenphosphate  (cytosol)
   Genes: Aliivibrio_sp._A16_bc60__testmultiplegenomes.RAST.CDS.96

5. dihydoorotic acid dehydrogenase (quinone8) (DHORD2)
   (S)-dihydroorotate + Ubiquinone-8 -> Orotate + Ubiquinol-8  (cytosol)
   Genes: Aliivibrio_sp._A16_bc60__testmultiplegenomes.RAST.CDS.1958

6. Orotidine-5-phosphate pyrophosphate phosphoribosyltransferase (OROTPT)
   Orotate + 5-Phospho-alpha-D-ribose 1-diphosphate -> Orotidine 5-phosphate + Diphosphate  (cytosol)
   Genes: Aliivibrio_sp._A16_bc60__testmultiplegenomes.RAST.CDS.717

7. Orotidine-5-Phosphate Decarboxylase (OMPDC), EC 4.1.1.23
   proton + Orotidine 5-phosphate -> Carbon dioxide + UMP  (cytosol)
   Genes: Aliivibrio_sp._A16_bc60__testmultiplegenomes.RAST.CDS.2531

8. dihydroorotic acid (menaquinone-8) (DHORD5)
   (S)-dihydroorotate + Menaquinone 8 -> Menaquinol 8 + Orotate  (cytosol)
   Genes: Aliivibrio_sp._A16_bc60__testmultiplegenomes.RAST.CDS.1958

9. Uridine Kinase (ATP:Uridine) (URIK1), EC 2.7.1.213, 2.7.1.48
   ATP + Uridine -> ADP + proton + UMP  (cytosol)
   Genes: Aliivibrio_sp._A16_bc60__testmultiplegenomes.RAST.CDS.2528

10. cytidine kinase (dCTP:Cytidine) (URIK10)
   Cytidine + dCTP -> CMP + dCDP + proton  (cytosol)
   Genes: Aliivibrio_sp._A16_bc60__testmultiplegenomes.RAST.CDS.2528

11. cytidine kinase (dUTP:Cytidine) (URIK11)
   Cytidine + dUTP -> CMP + dUDP + proton  (cytosol)
   Genes: Aliivibrio_sp._A16_bc60__testmultiplegenomes.RAST.CDS.2528

12. cytidine kinase (dATP:Cytidine) (URIK12)
   Cytidine + dATP -> CMP + dADP + proton  (cytosol)
   Genes: Aliivibrio_sp._A16_bc60__testmultiplegenomes.RAST.CDS.2528

13. cytidine kinase (dGTP:Cytidine) (URIK13)
   Cytidine + dGTP -> CMP + dGDP + proton  (cytosol)
   Genes: Aliivibrio_sp._A16_bc60__testmultiplegenomes.RAST.CDS.2528

14. cytidine kinase (dTTP:Cytidine) (URIK14)
   Cytidine + dTTP -> CMP + dTDP + proton  (cytosol)
   Genes: Aliivibrio_sp._A16_bc60__testmultiplegenomes.RAST.CDS.2528

15. uridine kinase (GTP:Uridine) (URIK2), EC 2.7.1.48
   GTP + Uridine -> GDP + proton + UMP  (cytosol)
   Genes: Aliivibrio_sp._A16_bc60__testmultiplegenomes.RAST.CDS.2528

16. uridine kinase (ITP:Uridine) (URIK3), EC 2.7.1.48
   ITP(3-) + Uridine -> proton + IDP(3-) + UMP  (cytosol)
   Genes: Aliivibrio_sp._A16_bc60__testmultiplegenomes.RAST.CDS.2528

17. uridine kinase (UTP:Uridine) (URIK4)
   Uridine + UTP -> proton + UDP + UMP  (cytosol)
   Genes: Aliivibrio_sp._A16_bc60__testmultiplegenomes.RAST.CDS.2528

18. uridine kinase (dCTP:Uridine) (URIK5)
   dCTP + Uridine -> dCDP + proton + UMP  (cytosol)
   Genes: Aliivibrio_sp._A16_bc60__testmultiplegenomes.RAST.CDS.2528

19. uridine kinase (dUTP:Uridine) (URIK6)
   dUTP + Uridine -> dUDP + proton + UMP  (cytosol)
   Genes: Aliivibrio_sp._A16_bc60__testmultiplegenomes.RAST.CDS.2528

20. uridine kinase (dATP:Uridine) (URIK7)
   dATP + Uridine -> dADP + proton + UMP  (cytosol)
   Genes: Aliivibrio_sp._A16_bc60__testmultiplegenomes.RAST.CDS.2528

21. uridine kinase (dGTP:Uridine) (URIK8)
   dGTP + Uridine -> dGDP + proton + UMP  (cytosol)
   Genes: Aliivibrio_sp._A16_bc60__testmultiplegenomes.RAST.CDS.2528

22. uridine kinase (dTTP:Uridine) (URIK9)
   dTTP + Uridine -> dTDP + proton + UMP  (cytosol)
   Genes: Aliivibrio_sp._A16_bc60__testmultiplegenomes.RAST.CDS.2528